Citric Acid Cycle in an organism or community that the file does not name
Subsystem of smallmodel (opencobra/cobratoolbox), a genome-scale metabolic model of an organism or community that the file does not name. It holds 10 reactions.
The model file names no subsystems; reactions are grouped by the subsystem or pathway that their identifiers have in BiGG, VMH, KEGG or MetaCyc, so a group may be only a fragment of its pathway.

1. Succinate Dehydrogenase, EC 1.3.5.1
   Flavin adenine dinucleotide oxidized + Succinate <=> Flavin adenine dinucleotide reduced + Fumarate  (mitochondrion)

2. Fumarase, Mitochondrial, EC 4.2.1.2
   H2O + Fumarate <=> L-Malate  (mitochondrion)

3. Malate Dehydrogenase, Mitochondrial, EC 1.1.1.299, 1.1.1.37
   Nicotinamide adenine dinucleotide + L-Malate <=> Nicotinamide adenine dinucleotide - reduced + Oxaloacetate  (mitochondrion)

4. Citrate Synthase, EC 2.3.3.1, 2.3.3.16, 2.3.3.3
   H2O + Acetyl-CoA + Oxaloacetate => Coenzyme A + Citrate  (mitochondrion)

5. Aconitate Hydratase, EC 4.2.1.3
   Citrate <=> Isocitrate  (mitochondrion)

6. Isocitrate Dehydrogenase (NAD+), EC 1.1.1.286, 1.1.1.41
   Nicotinamide adenine dinucleotide + Isocitrate => 2-Oxoglutarate + Nicotinamide adenine dinucleotide - reduced + CO2  (mitochondrion)

7. 2-Oxoglutarate Dehydrogenase, EC 1.2.1.52, 1.2.4.2, 1.8.1.4
   2-Oxoglutarate + Nicotinamide adenine dinucleotide + Coenzyme A => Nicotinamide adenine dinucleotide - reduced + CO2 + Succinyl-CoA  (mitochondrion)

8. Succinate- Coenzyme A Ligase (GDP-Forming), EC 6.2.1.4
   Coenzyme A + GTP C10H12N5O14P3 + Succinate <=> Phosphate + GDP C10H12N5O11P2 + Succinyl-CoA  (mitochondrion)

9. Succinate- Coenzyme A Ligase (ADP-Forming), EC 6.2.1.5
   Coenzyme A + ATP C10H12N5O13P3 + Succinate <=> ADP C10H12N5O10P2 + Phosphate + Succinyl-CoA  (mitochondrion)

10. Succinate:Ubiquinone Oxidoreductase
   Ubiquinone-10 + Succinate => Ubiquinol-10 + Fumarate  (mitochondrion)